One subsystem of Path2Models BMID000000141217, a genome-scale metabolic model of Comamonas testosteroni (strain CNB-2): 15 reactions and 9 genes.
The model assigns no subsystems; reactions are grouped by the KEGG pathway of their KEGG reaction, so a group may be only a fragment of its pathway. Arrows are two-way because the pipeline did not curate directions.

- H2O + pyridoxamine 5'-phosphate(1-) + dioxygen ⇌ NH4(+) + pyridoxal 5'-phosphate + hydrogen peroxide in the intracellular. Pyridoxamine-5'-phosphate:oxygen oxidoreductase (deaminating) (EC 1.4.3.5), encoded by CtCNB1_2290 or CtCNB1_2566.
- H2O + dioxygen + pyridoxaminium(1+) ⇌ NH4(+) + hydrogen peroxide + pyridoxal in the intracellular. Pyridoxamine:oxygen oxidoreductase (deaminating) (EC 1.4.3.5), encoded by CtCNB1_2290 or CtCNB1_2566.
- H(+) + pyridoxal 5'-phosphate + ADP ⇌ ATP + pyridoxal in the intracellular. ATP:pyridoxal 5'-phosphotransferase (EC 2.7.1.35), encoded by CtCNB1_1170.
- dioxygen + pyridoxine ⇌ hydrogen peroxide + pyridoxal in the intracellular. Pyridoxine:oxygen oxidoreductase (deaminating) (EC 1.1.3.12, 1.4.3.5), encoded by CtCNB1_2290 or CtCNB1_2566.
- H(+) + pyridoxal + NADPH ⇌ pyridoxine + NADP(+) in the intracellular. Pyridoxine:NADP+ 4-oxidoreductase (EC 1.1.1.65), encoded by CtCNB1_2290 or CtCNB1_2566.
- H(+) + pyridoxine 5'-phosphate(2-) + ADP ⇌ ATP + pyridoxine in the intracellular. ATP:pyridoxine 5'-phosphotransferase (EC 2.7.1.-, 2.7.1.35), encoded by CtCNB1_1170.
- H2O + pyridoxine 5'-phosphate(2-) ⇌ pyridoxine + phosphate in the intracellular. pyridoxine-5'-phosphate phosphohydrolase (EC 3.1.3.74), encoded by CtCNB1_1170.
- pyridoxal + phosphate ⇌ pyridoxal 5'-phosphate + H2O in the intracellular. pyridoxal-5'-phosphate phosphohydrolase (EC 3.1.3.74), encoded by CtCNB1_1170.
- dioxygen + pyridoxine 5'-phosphate(2-) ⇌ pyridoxal 5'-phosphate + hydrogen peroxide in the intracellular. Pyridoxine 5-phosphate:oxygen oxidoreductase (EC 1.4.3.5), encoded by CtCNB1_2290 or CtCNB1_2566.
- H(+) + pyridoxamine 5'-phosphate(1-) + ADP ⇌ ATP + pyridoxaminium(1+) in the intracellular. ATP:pyridoxal 5'-phosphotransferase (EC 2.7.1.35), encoded by CtCNB1_1170.
- H2O + pyridoxamine 5'-phosphate(1-) ⇌ pyridoxaminium(1+) + phosphate in the intracellular. pyridoxamine-5'-phosphate phosphohydrolase (EC 3.1.3.74), encoded by CtCNB1_1170.
- 2 H(+) + NADH(2-) + (2S)-2-amino-3-oxo-4-(phosphonatooxy)butanoate ⇌ 4-(phosphonooxy)-L-threonine + NAD(+) in the intracellular. NAD-dependent threonine 4-phosphate dehydrogenase (EC 1.1.1.262), encoded by CtCNB1_0745 or CtCNB1_1495 or CtCNB1_3910.
- H2O + 4-(phosphonooxy)-L-threonine ⇌ 4-hydroxy-L-threonine + phosphate in the intracellular. O-Phospho-4-hydroxy-L-threonine phospho-lyase (adding water) (EC 4.2.3.1), encoded by CtCNB1_1025.
- 2-oxoglutarate + 4-(phosphonooxy)-L-threonine ⇌ (R)-3-hydroxy-2-oxo-4-(phosphonatoooxy)butanoate + L-glutamate in the intracellular. O-Phospho-4-hydroxy-L-threonine:2-oxoglutarate aminotransferase (EC 2.6.1.52), encoded by CtCNB1_1430.
- H(+) + 2 H2O + pyridoxine 5'-phosphate(2-) + phosphate ⇌ 3-ammonio-2-oxopropyl phosphate(1-) + 1-deoxy-D-xylulose 5-phosphate(2-) in the intracellular. pyridoxine 5'-phosphate synthase (EC 2.6.99.2), encoded by CtCNB1_0984.

Genes: CtCNB1_2290, CtCNB1_2566, CtCNB1_1170, CtCNB1_1025, CtCNB1_0745, CtCNB1_1495, CtCNB1_3910, CtCNB1_1430, CtCNB1_0984

Subsystem: Vitamin B6 metabolism